Galactose metabolism in Eubacterium eligens ATCC 27750
Subsystem of AGORA 1.03 Eubacterium eligens ATCC 27750, a genome-scale metabolic model of Eubacterium eligens ATCC 27750. It holds 6 reactions and 5 genes.

- Galactitol 1-phosphate + Nicotinamide adenine dinucleotide <=> proton + Nicotinamide adenine dinucleotide - reduced + D-Tagatose 6-phosphate in the cytosol. Galactitol-1-phosphate dehydrogenase (EC 1.1.1.251, 1.1.1.), encoded by g.1895.peg.1651 or g.1895.peg.1651.
- Water + Lactose => D-Galactose + D-glucose in the cytosol. b-galactosidase (EC 3.2.1.108, 3.2.1.23), encoded by g.1895.peg.792 or g.1895.peg.792.
- ATP + D-Galactose => ADP + (2R,3R,4S,5R,6R)-3,4,5-trihydroxy-6-(hydroxymethyl)oxan-2-yl phosphate + proton in the cytosol. Galactokinase, encoded by g.1895.peg.783.
- (2R,3R,4S,5R,6R)-3,4,5-trihydroxy-6-(hydroxymethyl)oxan-2-yl phosphate + proton + UTP <=> Diphosphate + UDP-D-galactose(2-) in the cytosol. Galactose-1-Phosphate Uridylyltransferase (EC 2.7.7.10, 2.7.7.64), encoded by g.1895.peg.887.
- UDPglucose <=> UDP-D-galactose(2-) in the cytosol. UDPglucose 4-Epimerase (EC 5.1.3.2), encoded by g.1895.peg.560.
- (2R,3R,4S,5R,6R)-3,4,5-trihydroxy-6-(hydroxymethyl)oxan-2-yl phosphate + UDPglucose <=> D-Glucose 1-phosphate + UDP-D-galactose(2-) in the cytosol. UDPglucose-Hexose-1-Phosphate Uridylyltransferase (EC 2.7.7.12), no gene assigned.

Genes: g.1895.peg.783, g.1895.peg.887, g.1895.peg.1651, g.1895.peg.792, g.1895.peg.560